One subsystem of genome-scale metabolic model for Pseudomonas aeruginosa PAO1 (medeirosfilho1/Integration-paeruginosa), a genome-scale metabolic model of Pseudomonas aeruginosa PAO1: 56 reactions and 41 genes.

reaction | equation | compartment | EC | gene rule | PMID
5-Aminolevulinate hydro-lyase(adding 5-aminolevulinate and | 2 5-Aminolevulinate → 2 H2O + H+ + Porphobilinogen | cytosol | 4.2.1.24 | hemB [PA5243] | -
Porphobilinogen ammonia-lyase (polymerizing) | H2O + 4 Porphobilinogen → 4 NH3 + Hydroxymethylbilane | cytosol | 2.5.1.61, 4.3.1.8 | hemC [PA5260] | -
Hydroxymethylbilane hydro-lyase(cyclizing) | H2O + UroporphyrinogenIII ⇌ Hydroxymethylbilane | cytosol | 4.2.1.75 | hemD [PA5259] | -
(S)-4-Amino-5-oxopentanoate 4,5-aminomutase | 5-Aminolevulinate ⇌ L-Glutamate1-semialdehyde | cytosol | 5.4.3.8 | hemL [PA3977] | -
L-glutamate-semialdehyde: NADP+ | NADPH + H+ + L-Glutamyl-tRNA-Glu ⇌ NADP + L-Glutamate1-semialdehyde + tRNA-Glu | cytosol | 1.2.1.70 | hemA [PA4666] | -
L-Glutamate:tRNA(Glu) ligase (AMP-forming) | ATP + L-Glutamate + H+ + tRNA-Glu → PPi + AMP + L-Glutamyl-tRNA-Glu | cytosol | 6.1.1.17, 6.1.1.24 | gltX [PA3134] | -
S-Adenosyl-L-methionine:uroporphyrin-III C-methyltransferase | 2 H+ + Siroheme ⇌ Sirohydrochlorin + Fe2+ | cytosol | 4.99.1.4 | cysG [PA2611] | -
S-Adenosyl-L-methionine:uroporphyrin-III C-methyltransferase | NAD + Precorrin 2 ⇌ NADH + H+ + Sirohydrochlorin | cytosol | 1.3.1.76 | cysG [PA2611] | -
4.99.1.3_RXN | Co2+ + Sirohydrochlorin → 2 H+ + Cobalt-precorrin 2 | cytosol | - | null | -
S-adenosyl-L-methionine:cobalt-factor-II C20-methyltransferase | S-Adenosyl-L-methionine + Cobalt-precorrin 2 → S-Adenosyl-homocysteine + Cobalt-factor III | cytosol | 2.1.1.151 | null | -
S-Adenosyl-L-methionine:precorrin-4 C20-methyltransferase | S-Adenosyl-L-methionine + H+ + Precorrin 2 ⇌ S-Adenosyl-homocysteine + Precorrin 3A | cytosol | 2.1.1.130 | cobI [PA2904] | -
S-Adenosyl-L-methionine:precorrin-3B C17-methyltransferase | S-Adenosyl-L-methionine + Precorrin 3B ⇌ S-Adenosyl-homocysteine + 2 H+ + Precorrin 4 | cytosol | 2.1.1.131 | cobJ [PA2903] | -
S-adenosyl-L-methionine:precorrin-4 C11 methyltransferase | S-Adenosyl-L-methionine + Precorrin 4 ⇌ S-Adenosyl-homocysteine + H+ + Precorrin 5 | cytosol | 2.1.1.133 | cobM [PA2948] | -
precorrin-3B C17-methyltransferase | S-Adenosyl-L-methionine + Cobalt-precorrin 3 ⇌ S-Adenosyl-homocysteine + H+ + Cobalt-precorrin 4 | cytosol | 2.1.1.131 | cobJ [PA2903] | -
cobalt-precorrin-4 methyltransferase | S-Adenosyl-L-methionine + Cobalt-precorrin 4 ⇌ S-Adenosyl-homocysteine + Cobalt-precorrin 5 | cytosol | 2.1.1.133 | cobM [PA2948] | -
rxn07587 | S-Adenosyl-L-methionine + Cobalt-precorrin 5B ⇌ S-Adenosyl-homocysteine + H+ + Cobalt-precorrin 6 | cytosol | 2.1.1.195 | cbiD [PA2908] | -
rxn07588 | S-Adenosyl-L-methionine + Cobalt-precorrin 6B ⇌ S-Adenosyl-homocysteine + H+ + Cobalt-precorrin 7 | cytosol | 2.1.1.-, 2.1.1.132 | cobL [PA2907] | -
rxn07589 | CO2 + S-Adenosyl-homocysteine + Cobalt-precorrin 8 ⇌ S-Adenosyl-L-methionine + Cobalt-precorrin 7 | cytosol | 2.1.1.196 | cobL [PA2907] | -
coproporphyrinogen-III:S-adenosyl-L-methionine | 2 S-Adenosyl-L-methionine + CoproporphyrinogenIII → 2 CO2 + 2 L-Methionine + ProtoporphyrinogenIX + 2 5'-Deoxyadenosine | cytosol | 1.3.98.3, 1.3.99.22 | (PA0386) or (hemN [PA1546]) | -
Protoporphyrinogen-IX:oxygen oxidoreductase | 3 O2 + ProtoporphyrinogenIX → 3 H2O2 + Protoporphyrin | cytosol | - | hemF [PA0024] | -
Protoporphyrin ferro-lyase | Protoporphyrin + Fe2+ → Heme + 2 H+ | cytosol | 4.99.1.1 | hemH [PA4655] | -
Oxygen Independent coproporphyrinogen-III oxidase | 2 NADPH + 2 S-Adenosyl-L-methionine + CoproporphyrinogenIII + 2 ferrodoxin (oxidized form 4:2) → 2 NADP + 2 CO2 + 2 L-Methionine + 2 H+ + ProtoporphyrinogenIX + 2 5'-Deoxyadenosine + 2 ferrodoxin (reduced form 4:2) | cytosol | - | (PA0386) or (hemN [PA1546]) | -
S-adenosyl-L-methionine:uroporphyrinogen-III C-methyltransferase | S-Adenosyl-L-methionine + UroporphyrinogenIII ⇌ S-Adenosyl-homocysteine + H+ + Precorrin 1 | cytosol | 2.1.1.107 | (PA0510) or (cobA [PA1778]) | -
S-adenosyl-L-methionine:precorrin-1 C-methyltransferase | S-Adenosyl-L-methionine + Precorrin 1 ⇌ S-Adenosyl-homocysteine + H+ + Precorrin 2 | cytosol | 2.1.1.107 | (PA0510) or (cobA [PA1778]) or (cysG [PA2611]) or (PA5258) | -
Precorrin 5 <=> Precorrin 6X | H2O + S-Adenosyl-L-methionine + Precorrin 5 → S-Adenosyl-homocysteine + Acetate + 2 H+ + Precorrin 6A | cytosol | 2.1.1.152 | null | -
precorrin-6Y:NADP+ oxidoreductase | NADPH + H+ + Precorrin 6A ⇌ NADP + Precorrin 6B | cytosol | 1.3.1.54 | PA2909 | -
RXN-13824 | S-Adenosyl-L-methionine + H+ + Precorrin 6B → CO2 + S-Adenosyl-homocysteine + Precorrin 7 | cytosol | - | null | -
RXN-13826 | S-Adenosyl-L-methionine + H+ + Precorrin 7 → S-Adenosyl-homocysteine + Precorrin 8 | cytosol | - | null | -
Precorrin 8X 11,12-methylmutase | H+ + Precorrin 8 ⇌ Hydrogenobyrinate | cytosol | 5.4.1.2, 5.4.99.61 | cobH [PA2905] | -
Hydrogenobyrinate  <=> Hydrogenobyrinate a,c diamide | H2O + 2 ATP + 2 L-Glutamine + Hydrogenobyrinate ⇌ 2 ADP + PPi + 2 L-Glutamate + Hydrogenobyrinate diamide | cytosol | - | cobB [PA1273] | -
hydrogenobyrinic acid a,c-diamide cobaltochelatase | H2O + ATP + NADH + Co2+ + Hydrogenobyrinate diamide → NAD + ADP + Phosphate + H+ + Cob(II)yrinate diamide | cytosol | - | (PA1923) or (cobN [PA2944]) | -
precorrin-6A reductase | NADPH + H+ + Cobalt-precorrin 6 ⇌ NADP + Cobalt-precorrin 6B | cytosol | 1.3.1.54 | PA2909 | -
rxn07586 | H2O + Cobalt-precorrin 5 ⇌ H+ + Acetaldehyde + Cobalt-precorrin 5B | cytosol | 3.7.1.12 | (cobJ [PA2903]) or (PA2947) | -
precorrin-3A,NADH:oxygen oxidoreductase (20-hydroxylating) | NADH + O2 + H+ + Precorrin 3A → H2O + NAD + Precorrin 3B | cytosol | 1.14.13.83 | PA2906 | -
cobalt-precorrin 3 dehydrogenase | Cobalt-factor III → Cobalt-precorrin 3 | cytosol | - | null | -
Fe(II):oxygen oxidoreductase | O2 + 4 H+ + 4 Fe2+ → 2 H2O + 4 fe3 | cytosol | 1.16.3.1 | (bfrB [PA3531]) or (bfrA [PA4235]) or (PA4880) | -
Uroporphyrinogen-III carboxy-lyase | 4 CO2 + CoproporphyrinogenIII ⇌ 4 H+ + UroporphyrinogenIII | cytosol | 4.1.1.37 | hemE [PA5034] | -
Coproporphyrinogen:oxygen oxidoreductase(decarboxylating) | O2 + 2 H+ + CoproporphyrinogenIII → 2 H2O + 2 CO2 + ProtoporphyrinogenIX | cytosol | 1.3.3.3 | hemF [PA0024] | -
Nicotinate-nucleotide:dimethylbenzimidazole | H+ + Niacin + alpha-Ribazole 5'-phosphate ⇌ Nicotinate ribonucleotide + Dimethylbenzimidazole | cytosol | 2.4.2.21 | cobU [PA1279] | -
alpha-ribazole 5-phosphate phosphatase | H2O + alpha-Ribazole 5'-phosphate → Phosphate + H+ + alpha-Ribazole | cytosol | 3.1.3.73 | PA1280 | -
Adenosylcobalamin 5'-phosphate synthase | GMP + Calomide ⇌ alpha-Ribazole + Adenosylcobinamide-GDP | cytosol | 2.7.8.26 | cobV [PA1281] | -
Adenosyl cobinamide phosphate guanyltransferase | PPi + Adenosylcobinamide-GDP ⇌ GTP + H+ + Adenosyl cobinamide phosphate | cytosol | 2.7.7.62 | cobP [PA1278] | -
Adenosyl cobinamide kinase | ATP + Adenosyl cobinamide ⇌ ADP + H+ + Adenosyl cobinamide phosphate | cytosol | 2.7.1.156 | cobP [PA1278] | -
Uroporphyrinogen I carboxy-lyase | 4 CO2 + CoproporphyrinogenI ⇌ 4 H+ + UroporphyrinogenI | cytosol | 4.1.1.37 | hemE [PA5034] | -
ATP:cob(I)yrinic acid-a,c-diamide Cobeta-adenosyltransferase | ATP + Cob(I)yrinate diamide ⇌ Triphosphate + Adenosyl cobyrinate diamide | cytosol | 2.5.1.17 | (cobO [PA1272]) or (PA4399) | -
ATP:cobinamide Cobeta-adenosyltransferase | ATP + Cobinamide ⇌ Triphosphate + Adenosyl cobinamide | cytosol | 2.5.1.17 | (cobO [PA1272]) or (PA4399) | -
adenosylcobinamide amidohydrolase | H2O + Adenosyl cobinamide ⇌ 1-Aminopropan-2-ol + Adenosylcobyric acid | cytosol | 3.5.1.90 | cobD [PA1275] | -
Adenosylcobyric acid (R)-1-aminopropan-2-ol ligase (ADP-forming) (cytoplasm) | ATP + 1-Aminopropan-2-ol + Adenosylcobyric acid → ADP + Phosphate + H+ + Adenosyl cobinamide | cytosol | 6.3.1.10 | cobD [PA1275] and cobC [PA1276] | -
rxn04413 | GTP + Adenosyl cobinamide → GDP + H+ + Adenosyl cobinamide phosphate | cytosol | 2.7.1.156 | cobP [PA1278] | -
Cobinamide adenyltransferase | H2O + ATP + Cobinamide ⇌ Phosphate + PPi + Adenosyl cobinamide | cytosol | - | (cobO [PA1272]) or (PA4399) | -
Adenosylcobyric acid (R)-1-aminopropan-2-yl phosphate ligase (cytoplasm) | ATP + (R)-1-Aminopropan-2-yl phosphate + Adenosylcobyric acid → ADP + Phosphate + 2 H+ + Adenosyl cobinamide phosphate | cytosol | 6.3.1.10 | cobD [PA1275] and cobC [PA1276] | -
adenosylcobyric acid synthase (glutamine-hydrolysing) | 4 H2O + 4 ATP + 4 L-Glutamine + Adenosyl cobyrinate diamide → 4 ADP + 4 Phosphate + 4 L-Glutamate + 4 H+ + Adenosylcobyric acid | cytosol | 6.3.5.10 | cobQ [PA1277] | -
precorrin-8X methylmutase | Cobyrinate ⇌ Cobalt-precorrin 8 | cytosol | 5.4.1.2, 5.4.99.60 | cobH [PA2905] | -
L-threonine-O-3-phosphate carboxy-lyase | H+ + L-Threonine phosphate → CO2 + (R)-1-Aminopropan-2-yl phosphate | cytosol | 4.1.1.81 | cobC [PA1276] | -
rxn06979 | 2 H2O + 2 ATP + 2 L-Glutamine + Cobyrinate → 2 ADP + 2 Phosphate + 2 L-Glutamate + 2 H+ + Cob(II)yrinate diamide | cytosol | 6.3.5.11 | cobB [PA1273] | -
2-octaprenyl-6-methoxyphenol hydroxylase | O2 + 2-Octaprenyl-6-methoxyphenol → H2O + 2-Octaprenyl-6-methoxy-1,4-benzoquinone | cytosol | - | ubiH [PA5223] | -

Subsystem: Porphyrin and chlorophyll metabolism